One subsystem of Model Exported from COBRA Toolbox (rangel10/tesis-repo), a genome-scale metabolic model of Saccharomyces cerevisiae S288C: 3 reactions and 3 genes.

- O Acetylcarnitine + CoA <-> Acetyl-CoA + L-Carnitine in the mitochondrion. Carnitine O aceyltransferase  mitochondrial (EC 2.3.1.7), encoded by CAT2 [YML042W].
- Acetyl-CoA + L-Carnitine <-> O Acetylcarnitine + CoA in the peroxisome. Carnitine O acetyltransferase  reverse direction  peroxisomal (EC 2.3.1.7), encoded by CAT2 [YML042W].
- Acetyl-CoA + L-Carnitine <-> O Acetylcarnitine + CoA in the cytoplasm. Carnitine O acetyltransferase (EC 2.3.1.7), encoded by YAT1 [YAR035W] or YAT2 [YER024W].

Genes: CAT2, YAT1, YAT2

Subsystem: Fatty Acid Metabolism